AGORA2 Escherichia coli MS 107 1: NAD metabolism
Organism: Escherichia coli MS 107 1
20 reactions and 28 genes.

reaction | equation | compartment | EC | gene rule | PMID
L-aspartate oxidase | L-aspartate + H2O + O2 -> Hydrogen peroxide + Ammonium + Oxaloacetate | cytosol | 1.4.3.16 | WP_001094498.1 or HMPREF9345_RS10805 | -
L-aspartate oxidase | L-aspartate + Fumarate -> H+ + Iminoaspartate + Succinate | cytosol | 1.4.3.16 | - | -
quinolinate synthase | Dihydroxyacetone phosphate + Iminoaspartate -> 2 H2O + phosphate + quinolinate(2-) | cytosol | 4.1.99.- | 679207.4.1403.peg | -
Nicotinate-Nucleotide Diphosphorylase (Carboxylating) | 2 H+ + 5-Phospho-alpha-D-ribose 1-diphosphate + quinolinate(2-) -> CO2 + Nicotinate D-ribonucleotide + Diphosphate | cytosol | 2.4.2.19 | 679207.4.1153.peg | -
Nicotinate-Nucleotide Adenylyltransferase | ATP + H+ + Nicotinate D-ribonucleotide -> Deamino-NAD+ + Diphosphate | cytosol | 2.7.7.1, 2.7.7.18 | 679207.4.2816.peg | -
NAD synthase (nh3) | ATP + Deamino-NAD+ + Ammonium -> AMP + H+ + NAD+ + Diphosphate | cytosol | 6.3.1.5, 6.3.5.1 | 679207.4.3333.peg | -
NAD Synthase (Glutamine-Hydrolysing) | ATP + Deamino-NAD+ + L-glutamine + H2O -> AMP + L-glutamate + H+ + NAD+ + Diphosphate | cytosol | 6.3.5.1 | WP_000970111.1 | -
Nicotinate-nucleotide dimethylbenzimidazole phosphoribosyltransferase | 5,6-Dimethylbenzimidazole + Nicotinate D-ribonucleotide -> N1-(5-Phospho-alpha-D-ribosyl)-5,6-dimethylbenzimidazole + H+ + Nicotinate | cytosol | 2.4.2.21 | WP_001166155.1 or HMPREF9345_RS06800 | -
NAPRTase | H+ + Nicotinate + 5-Phospho-alpha-D-ribose 1-diphosphate -> Nicotinate D-ribonucleotide + Diphosphate | cytosol | 2.4.2.11 | HMPREF9345_RS04285 or WP_001297200.1 | -
Nicotinate D-Ribonucleotide Phosphohydrolase | H2O + Nicotinate D-ribonucleotide -> Nicotinate D-ribonucleoside + phosphate | cytosol | 3.1.3.-, 3.1.3.5 | HMPREF9345_RS15110 | -
nucleotide phosphatase | H+ + Nicotinate + alpha-D-Ribose 1-phosphate <-> Nicotinate D-ribonucleoside + phosphate | cytosol | 2.4.2.1 | HMPREF9345_RS18205 or (WP_000224877.1 or WP_000084573.1) | -
L-aspartate oxidase | L-aspartate + O2 -> Hydrogen peroxide + H+ + Iminoaspartate | cytosol | 1.4.3.16 | 679207.4.2629.peg | -
NAD Kinase | ATP + NAD+ -> ADP + H+ + NADP+ | cytosol | 2.7.1.23 | HMPREF9345_RS01105 | -
NAD kinase (dTTP) | dTTP + NAD+ -> dTDP + H+ + NADP+ | cytosol | 2.7.1.23 | HMPREF9345_RS01105 | -
NADP phosphatase | H2O + NADP+ -> NAD+ + phosphate | cytosol | 3.1.3.-, 3.1.3.1, 3.1.3.2 | WP_001307855.1 | -
nicotinamide-nucleotide adenylyltransferase | ATP + H+ + NMN -> NAD+ + Diphosphate | cytosol | 2.7.7.1, 2.7.7.18 | HMPREF9345_RS18175 or WP_000079273.1 or HMPREF9345_RS09970 | -
NMN phosphatase | ADP + H+ + NMN -> ATP + N-Ribosylnicotinamide | cytosol | 3.1.3.2 | HMPREF9345_RS18175 or HMPREF9345_RS18005 | -
Purine-Nucleoside Phosphorylase | phosphate + N-Ribosylnicotinamide <-> H+ + Nicotinamide + alpha-D-Ribose 1-phosphate | cytosol | 2.4.2.-, 2.4.2.1 | HMPREF9345_RS18205 or (WP_000084573.1 or WP_000224877.1) | -
nicotinamidase | H2O + Nicotinamide -> Nicotinate + Ammonium | cytosol | 3.5.1.19 | HMPREF9345_RS07520 | -
NAD(P) transhydrogenase (B-specific) | NAD+ + NADPH <-> NADH + NADP+ | cytosol | 1.6.1.1 | (WP_001120810.1 or HMPREF9345_RS0124410) or HMPREF9345_RS03570 or (WP_000014036.1 or HMPREF9345_RS03565) | -

Genes: WP_001094498.1, HMPREF9345_RS10805, 679207.4.2629.peg, HMPREF9345_RS01105, WP_001307855.1, 679207.4.3333.peg, WP_000970111.1, HMPREF9345_RS04285, WP_001297200.1, HMPREF9345_RS18175, WP_000079273.1, HMPREF9345_RS09970, HMPREF9345_RS18005, HMPREF9345_RS07520, 679207.4.2816.peg, WP_001166155.1, HMPREF9345_RS06800, 679207.4.1153.peg, HMPREF9345_RS18205, WP_000224877.1, WP_000084573.1, HMPREF9345_RS15110, 679207.4.1403.peg, WP_001120810.1, HMPREF9345_RS0124410, HMPREF9345_RS03570, WP_000014036.1, HMPREF9345_RS03565